# Metabolic pathways - Mycobacterium florentinum (part 7 of 9)
KEGG pathway mfj01100
Organism: Mycobacterium florentinum (Prokaryotes > Bacteria > Actinomycetota > Mycobacterium)
Derived from the reference map by orthology, which does not show that the pathway is active here.

Further reactions:
alpha-D-Ribose 1-methylphosphonate 5-triphosphate <=> alpha-D-Ribose 1-methylphosphonate 5-phosphate. alpha-D-Ribose 1-methylphosphonate 5-triphosphate + H2O <=> alpha-D-Ribose 1-methylphosphonate 5-phosphate + Diphosphate (R10186, EC 3.6.1.63). Catalysed by alpha-D-ribose 1-methylphosphonate 5-triphosphate diphosphatase: MFLOJ_33760, MFLOJ_34560.
(R)-Lactate <=> Methylglyoxal. (R)-Lactate <=> Methylglyoxal + H2O (R09796, EC 4.2.1.130). Catalysed by D-lactate dehydratase / protein deglycase: hchA (MFLOJ_00940).
Acetyl phosphate <=> Acetate. Acetyl phosphate + H2O <=> Acetate + Orthophosphate (R00317, EC 3.6.1.7). Catalysed by acylphosphatase: acyP (MFLOJ_16660).
Pyruvate <=> L-Cysteine. L-Cysteine + H2O <=> Hydrogen sulfide + Pyruvate + Ammonia (R00782, EC 4.4.1.13). Catalysed by cysteine-S-conjugate beta-lyase: MFLOJ_58420.
L-Cystine <=> Thiocysteine. L-Cystine + H2O <=> Pyruvate + Ammonia + Thiocysteine (R02408, EC 4.4.1.13). Catalysed by cysteine-S-conjugate beta-lyase: MFLOJ_58420.
D-Alanine <=> D-Alanyl-D-alanine. ATP + 2 D-Alanine <=> ADP + Orthophosphate + D-Alanyl-D-alanine (R01150, EC 6.3.2.4). Catalysed by D-alanine-D-alanine ligase: ddl (MFLOJ_17130).
Pyruvate <=> Mercaptopyruvate. Mercaptopyruvate + Thioredoxin <=> Hydrogen sulfide + Pyruvate + Thioredoxin disulfide (R03105, EC 2.8.1.2). Catalysed by thiosulfate/3-mercaptopyruvate sulfurtransferase: sseA (MFLOJ_22340), cysA3 (MFLOJ_42530), sseB (MFLOJ_58600).
Pyruvate <=> Acetate. Pyruvate + Ubiquinone + H2O <=> Acetate + Ubiquinol + CO2 (R03145, EC 1.2.5.1). Catalysed by pyruvate dehydrogenase (quinone): MFLOJ_23580.
L-Cysteine + [Enzyme]-cysteine <=> [Enzyme]-S-sulfanylcysteine. [Enzyme]-cysteine + L-Cysteine <=> [Enzyme]-S-sulfanylcysteine + L-Alanine (R07460, EC 2.8.1.7). Catalysed by cysteine desulfurase: iscS (MFLOJ_17530).
3-Sulfino-L-alanine <=> Hypotaurine. 3-Sulfino-L-alanine <=> Hypotaurine + CO2 (R02466, EC 4.1.1.15). Catalysed by glutamate decarboxylase: gadB.
Taurine <=> L-Cysteate. L-Cysteate <=> Taurine + CO2 (R01682, EC 4.1.1.15). Catalysed by glutamate decarboxylase: gadB.
Phosphoenolpyruvate <=> Pyruvate. Nucleoside triphosphate + Pyruvate <=> NDP + Phosphoenolpyruvate (R02320, EC 2.7.1.40). Catalysed by pyruvate kinase: pykA, MFLOJ_15390.
Phosphoenolpyruvate <=> Enolpyruvoyl-2-diphospho-5'-guanosine. Phosphoenolpyruvate + GTP <=> Enolpyruvoyl-2-diphospho-5'-guanosine + Diphosphate (R12646, EC 2.7.7.105). Catalysed by 2-phospho-L-lactate/phosphoenolpyruvate guanylyltransferase: cofC.
Enolpyruvoyl-2-diphospho-5'-guanosine <=> Dehydro coenzyme F420-0. Enolpyruvoyl-2-diphospho-5'-guanosine + 7,8-Didemethyl-8-hydroxy-5-deazariboflavin <=> GMP + Dehydro coenzyme F420-0 (R12648, EC 2.7.8.28). Catalysed by LPPG:FO 2-phospho-L-lactate transferase: cofD.
Dehydro coenzyme F420-0 <=> Coenzyme F420-0. Coenzyme F420-0 + FMN <=> Dehydro coenzyme F420-0 + Reduced FMN (R12720, EC 1.3.8.17). Catalysed by dehydro coenzyme F420 reductase / coenzyme F420-0:L-glutamate ligase / coenzyme F420-1:gamma-L-glutamate ligase: fbiB.
Oxaloacetate <=> L-Aspartate. L-Aspartate + H2O + Oxygen <=> Oxaloacetate + Ammonia + Hydrogen peroxide (R00357, EC 1.4.3.16). Catalysed by L-aspartate oxidase: nadB.
2-Oxoglutarate <=> Succinyl-CoA. 2-Oxoglutarate + CoA + NAD+ <=> Succinyl-CoA + CO2 + NADH + H+ (R08549, EC 1.2.1.105). Catalysed by dihydrolipoyl dehydrogenase: lpd; multifunctional 2-oxoglutarate metabolism enzyme: kgd.
D-Glutamate <=> D-Glutamine. D-Glutamine + H2O <=> D-Glutamate + Ammonia (R01579, EC 3.5.1.2). Catalysed by phosphoribosylformylglycinamidine synthase subunit PurQ / glutaminase: purQ.
Lanosterol <=> 4,4-Dimethyl-5alpha-cholesta-8,14,24-trien-3beta-ol. Lanosterol + 6 Reduced ferredoxin + 6 H+ + 3 Oxygen <=> 4,4-Dimethyl-5alpha-cholesta-8,14,24-trien-3beta-ol + Formate + 6 Oxidized ferredoxin + 4 H2O (R12323, EC 1.14.15.36). Catalysed by sterol 14alpha-demethylase: MFLOJ_41800.
Succinate semialdehyde <=> 2,4-Dihydroxyhept-2-enedioate. Succinate semialdehyde + Pyruvate <=> 2,4-Dihydroxyhept-2-enedioate (R01647, EC 4.1.2.52). Catalysed by 4-hydroxy-2-oxoheptanedioate aldolase: MFLOJ_31760.
2-Hydroxy-2,4-pentadienoate <=> 2-Hydroxy-6-oxonona-2,4-diene-1,9-dioate. 2-Hydroxy-2,4-pentadienoate + Succinate <=> 2-Hydroxy-6-oxonona-2,4-diene-1,9-dioate + H2O (R02603, EC 3.7.1.14). Catalysed by 2-hydroxy-6-oxonona-2,4-dienedioate hydrolase: MFLOJ_42990, MFLOJ_43620.
2-Methylpropanoyl-CoA <=> 2-Methylprop-2-enoyl-CoA. 2-Methylpropanoyl-CoA + Acceptor <=> 2-Methylprop-2-enoyl-CoA + Reduced acceptor (R02661, EC 1.3.8.1, 1.3.8.5, 1.3.8.7). Catalysed by butyryl-CoA dehydrogenase: bcd2, MFLOJ_56070; acyl-CoA dehydrogenase: MFLOJ_03530, MFLOJ_12300, MFLOJ_12320, fadE1_1, fadE23, MFLOJ_19980, acd_2, fadE4, fadE2, fadE1_2, MFLOJ_34070, MFLOJ_37090, MFLOJ_43360, MFLOJ_45430, fadE13, MFLOJ_55000, mmgC, MFLOJ_57190; short-chain 2-methylacyl-CoA dehydrogenase: fadE19 (MFLOJ_51830).
2-Methylprop-2-enoyl-CoA <=> (S)-3-Hydroxyisobutyryl-CoA. 2-Methylprop-2-enoyl-CoA + H2O <=> (S)-3-Hydroxyisobutyryl-CoA (R04224, EC 4.2.1.17). Catalysed by enoyl-CoA hydratase: echA12, echA17, echA8, echA14, MFLOJ_54860; 3-hydroxyacyl-CoA dehydrogenase / enoyl-CoA hydratase / 3-hydroxybutyryl-CoA epimerase: fadB.
(S)-3-Hydroxyisobutyrate <=> (S)-Methylmalonate semialdehyde. (S)-3-Hydroxyisobutyrate + NAD+ <=> (S)-Methylmalonate semialdehyde + NADH + H+ (R05066, EC 1.1.1.31). Catalysed by 3-hydroxyisobutyrate dehydrogenase: mmsB (MFLOJ_25110).
(S)-Methylmalonate semialdehyde <=> Propanoyl-CoA. (S)-Methylmalonate semialdehyde + CoA + NAD+ <=> Propanoyl-CoA + CO2 + NADH + H+ (R00935, EC 1.2.1.27). Catalysed by malonate-semialdehyde dehydrogenase (acetylating) / methylmalonate-semialdehyde dehydrogenase: mmsA.
(S)-Methylmalonate semialdehyde <=> Methylmalonate. (S)-Methylmalonate semialdehyde + NAD+ + H2O <=> Methylmalonate + NADH + H+ (R03869, EC 1.2.1.3). Catalysed by aldehyde dehydrogenase (NAD+): MFLOJ_04780, MFLOJ_30930, MFLOJ_32170, MFLOJ_32720, aldA, MFLOJ_43680, MFLOJ_47940, MFLOJ_48630, MFLOJ_51450, MFLOJ_55470, MFLOJ_56690, MFLOJ_56710.
(S)-Methylmalonate semialdehyde <=> L-3-Aminoisobutanoate. L-3-Aminoisobutanoate + 2-Oxoglutarate <=> (S)-Methylmalonate semialdehyde + L-Glutamate (R04188, EC 2.6.1.22). Catalysed by 4-aminobutyrate aminotransferase / (S)-3-amino-2-methylpropionate transaminase / 5-aminovalerate transaminase: gabT.
2-Phenylacetamide <=> Phenylacetic acid. 2-Phenylacetamide + H2O <=> Phenylacetic acid + Ammonia (R02540, EC 3.5.1.4). Catalysed by amidase: amiC_1 (MFLOJ_04090), amiC_2 (MFLOJ_16190), amiB2 (MFLOJ_49270), amiA2 (MFLOJ_53670).
Phenylacetic acid <=> Phenylacetaldehyde. Phenylacetaldehyde + NAD+ + H2O <=> Phenylacetic acid + NADH + H+ (R02536, EC 1.2.1.39). Catalysed by phenylacetaldehyde dehydrogenase: MFLOJ_04540, MFLOJ_12180, MFLOJ_57860.
Benzene-1,2,4-triol <=> 2-Maleylacetate. Benzene-1,2,4-triol + Oxygen <=> 2-Maleylacetate (R03891, EC 1.13.11.37). Catalysed by hydroxyquinol 1,2-dioxygenase: MFLOJ_00080, MFLOJ_58920.
Benzene-1,2,4-triol <=> 3-Hydroxy-cis,cis-muconate. Benzene-1,2,4-triol + Oxygen <=> 3-Hydroxy-cis,cis-muconate (R04061, EC 1.13.11.37). Catalysed by hydroxyquinol 1,2-dioxygenase: MFLOJ_00080, MFLOJ_58920.
L-Phenylalanine <=> 2-Phenylacetamide. L-Phenylalanine + Oxygen <=> 2-Phenylacetamide + CO2 (R00698, EC 1.11.1.21). Catalysed by catalase-peroxidase: katG2 (MFLOJ_04280).
4-Hydroxyphenylacetaldehyde <=> 4-Hydroxyphenylacetate. 4-Hydroxyphenylacetaldehyde + NAD+ + H2O <=> 4-Hydroxyphenylacetate + NADH + H+ (R02695, EC 1.2.1.39). Catalysed by phenylacetaldehyde dehydrogenase: MFLOJ_04540, MFLOJ_12180, MFLOJ_57860.
Mandelonitrile <=> Prunasin. Prunasin + H2O <=> Mandelonitrile + D-Glucose (R02558, EC 3.2.1.21). Catalysed by beta-glucosidase: bglS (MFLOJ_31410).
Prunasin <=> Amygdalin. Prunasin + D-Glucose <=> Amygdalin + H2O (R02985, EC 3.2.1.21). Catalysed by beta-glucosidase: bglS.
Quercetin <=> Isoquercitrin. Isoquercitrin + H2O <=> Quercetin + beta-D-Glucose (R13065, EC 3.2.1.21). Catalysed by beta-glucosidase: bglS.
4-Coumaryl alcohol <=> p-Hydroxyphenyl lignin (R04007, EC 1.11.1.21). Catalysed by catalase-peroxidase: katG2.
Coniferyl alcohol <=> Guaiacyl lignin (R02596, EC 1.11.1.21). Catalysed by catalase-peroxidase: katG2.
Sinapyl alcohol <=> Syringyl lignin (R03919, EC 1.11.1.21). Catalysed by catalase-peroxidase: katG2.
Itaconate <=> Itaconyl-CoA. ATP + Itaconate + CoA <=> ADP + Orthophosphate + Itaconyl-CoA (R02404, EC 6.2.1.5). Catalysed by succinyl-CoA synthetase alpha subunit: sucD; succinyl-CoA synthetase beta subunit: sucC.
D-Fructose 6-phosphate <=> D-Fructose 1,6-bisphosphate. Diphosphate + D-Fructose 6-phosphate <=> Orthophosphate + D-Fructose 1,6-bisphosphate (R00764, EC 2.7.1.90). Catalysed by ATP-dependent phosphofructokinase / diphosphate-dependent phosphofructokinase: pfkA.
GTP <=> GMP. GTP + H2O <=> GMP + Diphosphate (R00426, EC 3.6.1.9). Catalysed by nucleoside triphosphate diphosphatase: MFLOJ_46790.
GTP <=> Guanosine 3'-diphosphate 5'-triphosphate. ATP + GTP <=> AMP + Guanosine 3'-diphosphate 5'-triphosphate (R00429, EC 2.7.6.5). Catalysed by GTP diphosphokinase / guanosine-3',5'-bis(diphosphate) 3'-diphosphatase: relA (MFLOJ_12840).
Guanosine 3'-diphosphate 5'-triphosphate <=> Guanosine 3',5'-bis(diphosphate). Guanosine 3'-diphosphate 5'-triphosphate + H2O <=> Guanosine 3',5'-bis(diphosphate) + Orthophosphate (R03409, EC 3.6.1.11, 3.6.1.40). Catalysed by exopolyphosphatase / guanosine-5'-triphosphate,3'-diphosphate pyrophosphatase: MFLOJ_27590, MFLOJ_46840.
Guanosine 3',5'-bis(diphosphate) <=> GDP. Guanosine 3',5'-bis(diphosphate) + H2O <=> GDP + Diphosphate (R00336, EC 3.1.7.2). Catalysed by GTP diphosphokinase / guanosine-3',5'-bis(diphosphate) 3'-diphosphatase: relA.
GDP <=> GTP. GTP + Pyruvate <=> GDP + Phosphoenolpyruvate (R00430, EC 2.7.1.40). Catalysed by pyruvate kinase: pykA, MFLOJ_15390.
GTP <=> 3',5'-Cyclic GMP. GTP <=> 3',5'-Cyclic GMP + Diphosphate (R00434, EC 4.6.1.1). Catalysed by adenylate cyclase: MFLOJ_05680, MFLOJ_08180, cya (MFLOJ_09710), cyaO (MFLOJ_26540), MFLOJ_39860, MFLOJ_47380, MFLOJ_49290.
Guanosine <=> Guanine. Guanosine + H2O <=> Guanine + D-Ribose (R01677, EC 3.2.2.1). Catalysed by purine nucleosidase: MFLOJ_23310.
Guanine <=> GMP. GMP + Diphosphate <=> Guanine + 5-Phospho-alpha-D-ribose 1-diphosphate (R01229, EC 2.4.2.8). Catalysed by hypoxanthine phosphoribosyltransferase: hpt (MFLOJ_40020).
Xanthosine <=> Xanthine. Xanthosine + H2O <=> Xanthine + D-Ribose (R02143, EC 3.2.2.1). Catalysed by purine nucleosidase: MFLOJ_23310.
Xanthine <=> Xanthosine 5'-phosphate. Xanthosine 5'-phosphate + Diphosphate <=> Xanthine + 5-Phospho-alpha-D-ribose 1-diphosphate (R02142, EC 2.4.2.8). Catalysed by hypoxanthine phosphoribosyltransferase: hpt.
Xanthosine <=> Xanthine. Xanthosine + Orthophosphate <=> Xanthine + alpha-D-Ribose 1-phosphate (R02297, EC 2.4.2.1). Catalysed by purine-nucleoside phosphorylase: punA.
1,7-Dimethylxanthine <=> 5-Acetylamino-6-formylamino-3-methyluracil (R07940, EC 2.3.1.5). Catalysed by arylamine N-acetyltransferase: nat (MFLOJ_40720).
dGTP <=> dGMP. dGTP + H2O <=> dGMP + Diphosphate (R01855, EC 3.6.1.-). Catalysed by XTP/dITP diphosphohydrolase: MFLOJ_50390.
dGTP <=> Deoxyguanosine. dGTP + H2O <=> Deoxyguanosine + Triphosphate (R01856, EC 3.1.5.1). Catalysed by dGTPase: dgt (MFLOJ_53800).
Deoxyguanosine <=> Guanine. Deoxyguanosine + Orthophosphate <=> Guanine + 2-Deoxy-D-ribose 1-phosphate (R01969, EC 2.4.2.1). Catalysed by purine-nucleoside phosphorylase: punA.
Dihydrofolate <=> Folate. Dihydrofolate + NAD+ <=> Folate + NADH + H+ (R02235, EC 1.5.1.3). Catalysed by dihydrofolate reductase: folA.
Folate <=> Tetrahydrofolate. Tetrahydrofolate + 2 NAD+ <=> Folate + 2 NADH + 2 H+ (R00937, EC 1.5.1.3). Catalysed by dihydrofolate reductase: folA.
Folinic acid <=> 5,10-Methenyltetrahydrofolate. ATP + Folinic acid + H+ <=> ADP + Orthophosphate + 5,10-Methenyltetrahydrofolate (R02301, EC 6.3.3.2). Catalysed by 5-formyltetrahydrofolate cyclo-ligase: MFLOJ_45950.
Tetrahydrofolate <=> 10-Formyltetrahydrofolate. L-Methionyl-tRNA + 10-Formyltetrahydrofolate <=> Tetrahydrofolate + N-Formylmethionyl-tRNA (R03940, EC 2.1.2.9). Catalysed by methionyl-tRNA formyltransferase: fmt (MFLOJ_11800), MFLOJ_20750.
Tetrahydrofolate <=> 5,10-Methenyltetrahydrofolate. 5'-Phosphoribosylglycinamide + 5,10-Methenyltetrahydrofolate + H2O <=> 5'-Phosphoribosyl-N-formylglycinamide + Tetrahydrofolate (R04326, EC 2.1.2.2). Catalysed by phosphoribosylglycinamide formyltransferase 1: purN.
Folate <=> Tetrahydrofolate. Tetrahydrofolate + 2 NADP+ <=> Folate + 2 NADPH + 2 H+ (R00940, EC 1.5.1.3). Catalysed by dihydrofolate reductase: folA.
Dihydrofolate <=> Folate. Dihydrofolate + NADP+ <=> Folate + NADPH + H+ (R02236, EC 1.5.1.3). Catalysed by dihydrofolate reductase: folA.
L-Methionine <=> Methanethiol. O-Acetyl-L-homoserine + Methanethiol <=> L-Methionine + Acetate (R00651, EC 2.5.1.49). Catalysed by O-acetylhomoserine (thiol)-lyase: metC (MFLOJ_23020).
Thiosulfate <=> Sulfite. Thiosulfate + Cyanide ion <=> Sulfite + Thiocyanate (R01931, EC 2.8.1.1). Catalysed by thiosulfate/3-mercaptopyruvate sulfurtransferase: sseA, cysA3, sseB.
Adenylyl sulfate <=> P1,P4-Bis(5'-adenosyl)tetraphosphate. Adenylyl sulfate + ATP <=> Sulfate + P1,P4-Bis(5'-adenosyl)tetraphosphate (R01618, EC 2.7.7.53). Catalysed by ATP adenylyltransferase: MFLOJ_13130.
AMP <=> Adenosine. ATP + Adenosine <=> ADP + AMP (R00185, EC 2.7.1.20). Catalysed by adenosine kinase: adoK (MFLOJ_01160).
Adenosine <=> Adenine. Adenosine + H2O <=> Adenine + D-Ribose (R01245, EC 3.2.2.1). Catalysed by purine nucleosidase: MFLOJ_23310.
Adenosine <=> Adenine. Adenosine + Orthophosphate <=> Adenine + alpha-D-Ribose 1-phosphate (R01561, EC 2.4.2.1). Catalysed by purine-nucleoside phosphorylase: punA; purine-nucleoside/S-methyl-5'-thioadenosine phosphorylase / adenosine deaminase: MFLOJ_01720.
AMP <=> Adenine. AMP + Diphosphate <=> Adenine + 5-Phospho-alpha-D-ribose 1-diphosphate (R00190, EC 2.4.2.7). Catalysed by adenine phosphoribosyltransferase: apt (MFLOJ_12850).
P1,P4-Bis(5'-adenosyl)tetraphosphate <=> ADP. ADP + ATP <=> Orthophosphate + P1,P4-Bis(5'-adenosyl)tetraphosphate (R00126, EC 2.7.7.53). Catalysed by ATP adenylyltransferase: MFLOJ_13130.
ATP <=> AMP. ATP + H2O <=> AMP + Diphosphate (R00087, EC 3.6.1.9). Catalysed by nucleoside triphosphate diphosphatase: MFLOJ_46790.
ATP <=> 3',5'-Cyclic AMP. ATP <=> 3',5'-Cyclic AMP + Diphosphate (R00089, EC 4.6.1.1). Catalysed by adenylate cyclase: MFLOJ_05680, MFLOJ_08180, cya, cyaO, MFLOJ_39860, MFLOJ_47380, MFLOJ_49290.
dATP <=> dADP. dATP + Pyruvate <=> dADP + Phosphoenolpyruvate (R01138, EC 2.7.1.40). Catalysed by pyruvate kinase: pykA, MFLOJ_15390.
dADP <=> dAMP. ATP + dAMP <=> ADP + dADP (R01547, EC 2.7.4.3). Catalysed by adenylate kinase: adk.
Deoxyadenosine <=> Deoxyinosine. Deoxyadenosine + H2O <=> Deoxyinosine + Ammonia (R02556, EC 3.5.4.4). Catalysed by adenosine deaminase: add.
Deoxyadenosine <=> Adenine. Deoxyadenosine + Orthophosphate <=> Adenine + 2-Deoxy-D-ribose 1-phosphate (R02557, EC 2.4.2.1). Catalysed by purine-nucleoside phosphorylase: punA.
Methanesulfonic acid <=> Sulfite. Methanesulfonic acid + Reduced FMN + Oxygen <=> FMN + Sulfite + H2O + Formaldehyde (R10206, EC 1.14.14.34, 1.14.14.5). Catalysed by alkanesulfonate monooxygenase: MFLOJ_27320.
Methanethiol <=> Dimethyl sulfide. S-Adenosyl-L-methionine + Methanethiol <=> S-Adenosyl-L-homocysteine + Dimethyl sulfide (R11546, EC 2.1.1.334). Catalysed by methanethiol S-methyltransferase: MFLOJ_21760.
Cob(I)yrinate a,c diamide <=> Adenosyl cobyrinate a,c diamide. Cob(I)yrinate a,c diamide + ATP <=> Adenosyl cobyrinate a,c diamide + Triphosphate (R05220, EC 2.5.1.17). Catalysed by cob(I)alamin adenosyltransferase: MFLOJ_50090; cob(I)alamin adenosyltransferase: cobO.
1-(5'-Phosphoribosyl)-5-amino-4-imidazolecarboxamide <=> 5-Amino-4-imidazolecarboxyamide. 1-(5'-Phosphoribosyl)-5-amino-4-imidazolecarboxamide + Diphosphate <=> 5-Amino-4-imidazolecarboxyamide + 5-Phospho-alpha-D-ribose 1-diphosphate (R04378, EC 2.4.2.7). Catalysed by adenine phosphoribosyltransferase: apt.
Inosine <=> Hypoxanthine. Inosine + H2O <=> Hypoxanthine + D-Ribose (R01770, EC 3.2.2.1). Catalysed by purine nucleosidase: MFLOJ_23310.
Hypoxanthine <=> Deoxyinosine. Deoxyinosine + Orthophosphate <=> Hypoxanthine + 2-Deoxy-D-ribose 1-phosphate (R02748, EC 2.4.2.1). Catalysed by purine-nucleoside phosphorylase: punA.
IMP <=> Hypoxanthine. IMP + Diphosphate <=> Hypoxanthine + 5-Phospho-alpha-D-ribose 1-diphosphate (R01132, EC 2.4.2.8). Catalysed by hypoxanthine phosphoribosyltransferase: hpt.
IMP <=> GMP. IMP + Ammonia + NADP+ <=> GMP + NADPH + H+ (R01134, EC 1.7.1.7). Catalysed by GMP reductase: guaB1 (MFLOJ_06250).
Dimethylallyl diphosphate <=> tRNA containing 6-isopentenyladenosine. Dimethylallyl diphosphate + tRNA adenine <=> Diphosphate + tRNA containing 6-isopentenyladenosine (R01122, EC 2.5.1.75). Catalysed by tRNA dimethylallyltransferase: miaA (MFLOJ_14410).
3-Methyl-2-oxobutanoic acid <=> L-Valine. L-Valine + Pyruvate <=> 3-Methyl-2-oxobutanoic acid + L-Alanine (R01215, EC 2.6.1.66). Catalysed by alanine-synthesizing transaminase: MFLOJ_29570.
D-Fructose <=> D-Fructose 6-phosphate. ATP + D-Fructose <=> ADP + D-Fructose 6-phosphate (R00760, EC 2.7.1.4). Catalysed by fructokinase: MFLOJ_45170.
D-Fructose 1-phosphate <=> Glycerone phosphate. D-Fructose 1-phosphate <=> Glycerone phosphate + D-Glyceraldehyde (R02568, EC 4.1.2.13). Catalysed by fructose-bisphosphate aldolase, class I: MFLOJ_34040; fructose-bisphosphate aldolase, class II: fba.
alpha-D-Glucose <=> beta-D-Glucose (R01602, EC 5.1.3.3). Catalysed by aldose 1-epimerase: MFLOJ_19620, MFLOJ_29340.
beta-D-Glucose <=> beta-D-Glucose 6-phosphate. ATP + beta-D-Glucose <=> ADP + beta-D-Glucose 6-phosphate (R01600, EC 2.7.1.2). Catalysed by glucokinase: MFLOJ_26130.
beta-D-Glucose <=> beta-D-Glucose 6-phosphate. Polyphosphate + beta-D-Glucose <=> Polyphosphate + beta-D-Glucose 6-phosphate (R02187, EC 2.7.1.63). Catalysed by polyphosphate glucokinase: ppgK.
CTP <=> CMP. CTP + H2O <=> CMP + Diphosphate (R00515, EC 3.6.1.9). Catalysed by nucleoside triphosphate diphosphatase: MFLOJ_46790.
Cytidine <=> Uridine. Cytidine + H2O <=> Uridine + Ammonia (R01878, EC 3.5.4.5). Catalysed by cytidine deaminase: cdd (MFLOJ_22770).
CDP <=> CMP. ATP + CMP <=> ADP + CDP (R00512, EC 2.7.4.25). Catalysed by CMP/dCMP kinase: cmk (MFLOJ_08810).
dCTP <=> dUTP. dCTP + H2O <=> dUTP + Ammonia (R02325, EC 3.5.4.13). Catalysed by dCTP deaminase: dcd (MFLOJ_29650).
dUDP <=> dUMP. ATP + dUMP <=> ADP + dUDP (R02098, EC 2.7.4.9). Catalysed by dTMP kinase: tmk.
D-Proline <=> 1-Pyrroline-2-carboxylate. D-Proline + Oxygen <=> 1-Pyrroline-2-carboxylate + Hydrogen peroxide (R02894, EC 1.4.3.3). Catalysed by D-amino-acid oxidase: aao.
L-Serine <=> L-Cysteine. L-Serine + Hydrogen sulfide <=> L-Cysteine + H2O (R00891, EC 4.2.1.22). Catalysed by cystathionine beta-synthase: cbs.
L-Serine <=> 5,10-Methylenetetrahydromethanopterin. L-Serine + 5,6,7,8-Tetrahydromethanopterin <=> 5,10-Methylenetetrahydromethanopterin + Glycine + H2O (R09099, EC 2.1.2.1). Catalysed by glycine hydroxymethyltransferase: glyA1.
D-Glycerate <=> 2-Hydroxy-3-oxopropanoate. D-Glycerate + NAD+ <=> 2-Hydroxy-3-oxopropanoate + NADH + H+ (R01745, EC 1.1.1.60). Catalysed by 2-hydroxy-3-oxopropionate reductase: MFLOJ_15350, MFLOJ_43460.
D-Glycerate <=> 2-Hydroxy-3-oxopropanoate. D-Glycerate + NADP+ <=> 2-Hydroxy-3-oxopropanoate + NADPH + H+ (R01747, EC 1.1.1.60). Catalysed by 2-hydroxy-3-oxopropionate reductase: MFLOJ_15350, MFLOJ_43460.
Chitobiose <=> N-Acetyl-D-glucosamine. Chitobiose + H2O <=> 2 N-Acetyl-D-glucosamine (R00022, EC 3.2.1.52). Catalysed by beta-N-acetylhexosaminidase: MFLOJ_24270, MFLOJ_30660.
Uroporphyrinogen I <=> Coproporphyrinogen I. Uroporphyrinogen I <=> Coproporphyrinogen I + 4 CO2 (R04972, EC 4.1.1.37). Catalysed by uroporphyrinogen decarboxylase: hemE.
Protoporphyrin <=> Magnesium protoporphyrin. ATP + Protoporphyrin + Magnesium cation + H2O <=> ADP + Orthophosphate + Magnesium protoporphyrin + 2 H+ (R03877, EC 6.6.1.1). Catalysed by magnesium chelatase subunit D: MFLOJ_15700; magnesium chelatase subunit I: MFLOJ_45760.
Heme <=> Heme O. Heme + H2O + trans,trans-Farnesyl diphosphate <=> Heme O + Diphosphate (R07411, EC 2.5.1.141). Catalysed by heme o synthase: ctaB (MFLOJ_11380).
Heme O <=> Heme A. Heme O + H2O + 2 Acceptor <=> Heme A + 2 Reduced acceptor (R07412, EC 1.17.99.9). Catalysed by heme a synthase: MFLOJ_11340.
Hydroxyproline <=> L-1-Pyrroline-3-hydroxy-5-carboxylate. Hydroxyproline + NAD+ <=> L-1-Pyrroline-3-hydroxy-5-carboxylate + NADH + H+ (R03291, EC 1.5.1.2). Catalysed by pyrroline-5-carboxylate reductase: proC.
Hydroxyproline <=> L-1-Pyrroline-3-hydroxy-5-carboxylate. Hydroxyproline + NADP+ <=> L-1-Pyrroline-3-hydroxy-5-carboxylate + NADPH + H+ (R03293, EC 1.5.1.2). Catalysed by pyrroline-5-carboxylate reductase: proC.
alpha-D-Ribose 1-phosphate <=> D-Ribose 5-phosphate (R01057, EC 5.4.2.2). Catalysed by phosphoglucomutase: pgm.
UMP <=> UTP. UTP + H2O <=> UMP + Diphosphate (R00662, EC 3.6.1.9). Catalysed by nucleoside triphosphate diphosphatase: MFLOJ_46790.
UMP <=> Uracil. UMP + Diphosphate <=> Uracil + 5-Phospho-alpha-D-ribose 1-diphosphate (R00966, EC 2.4.2.9). Catalysed by uracil phosphoribosyltransferase: upp (MFLOJ_22650); pyrimidine operon attenuation protein / uracil phosphoribosyltransferase: pyrR (MFLOJ_12010).
Thiamin diphosphate <=> Thiamin monophosphate. Thiamin diphosphate + H2O <=> Thiamin monophosphate + Orthophosphate (R00615, EC 3.6.1.-). Catalysed by ribosome biogenesis GTPase / thiamine phosphate phosphatase: MFLOJ_21540.
Thiamin diphosphate <=> Thiamin triphosphate. Thiamin diphosphate + ADP <=> Thiamin triphosphate + AMP (R11319, EC 2.7.4.3). Catalysed by adenylate kinase: adk.
Inositol 1-phosphate <=> myo-Inositol. Inositol 1-phosphate + H2O <=> myo-Inositol + Orthophosphate (R01185, EC 3.1.3.25). Catalysed by myo-inositol-1(or 4)-monophosphatase: impA, suhB.
1-Phosphatidyl-D-myo-inositol <=> Phosphatidyl-myo-inositol monomannoside. GDP-D-mannose + 1-Phosphatidyl-D-myo-inositol <=> GDP + Phosphatidyl-myo-inositol monomannoside (R12038, EC 2.4.1.345). Catalysed by phosphatidyl-myo-inositol alpha-mannosyltransferase: pimA (MFLOJ_13100).
Phosphatidyl-myo-inositol monomannoside <=> Triacylated phosphatidyl-myo-inositol monomannoside. Acyl-CoA + Phosphatidyl-myo-inositol monomannoside <=> CoA + Triacylated phosphatidyl-myo-inositol monomannoside (R12039, EC 2.3.1.265). Catalysed by phosphatidylinositol dimannoside acyltransferase: MFLOJ_13110.
Triacylated phosphatidyl-myo-inositol monomannoside <=> Triacylated phosphatidyl-myo-inositol dimannoside. GDP-D-mannose + Triacylated phosphatidyl-myo-inositol monomannoside <=> GDP + Triacylated phosphatidyl-myo-inositol dimannoside (R12041, EC 2.4.1.346). Catalysed by phosphatidyl-myo-inositol dimannoside synthase: MFLOJ_01340.
Triacylated phosphatidyl-myo-inositol dimannoside <=> Triacylated phosphatidyl-myo-inositol trimannoside. GDP-D-mannose + Triacylated phosphatidyl-myo-inositol dimannoside <=> GDP + Triacylated phosphatidyl-myo-inositol trimannoside (R11994, EC 2.4.1.-). Catalysed by alpha-1,6-mannosyltransferase: MFLOJ_58620.
Phosphatidyl-myo-inositol monomannoside <=> Phosphatidyl-myo-inositol dimannoside. GDP-D-mannose + Phosphatidyl-myo-inositol monomannoside <=> GDP + Phosphatidyl-myo-inositol dimannoside (R12040, EC 2.4.1.346). Catalysed by phosphatidyl-myo-inositol dimannoside synthase: MFLOJ_01340.
Phosphatidyl-myo-inositol dimannoside <=> Triacylated phosphatidyl-myo-inositol dimannoside. Acyl-CoA + Phosphatidyl-myo-inositol dimannoside <=> CoA + Triacylated phosphatidyl-myo-inositol dimannoside (R12042, EC 2.3.1.265). Catalysed by phosphatidylinositol dimannoside acyltransferase: MFLOJ_13110.
Links Menaquinol and Menaquinone. 2 Menaquinol + Oxygen + n H+ <=> 2 Menaquinone + 2 H2O + n H+ (R09492, EC 7.1.1.5). Catalysed by cytochrome aa3-600 menaquinol oxidase subunit IV: MFLOJ_40040.
Menaquinone <=> Menaquinol. Menaquinone + H+ + NADH <=> Menaquinol + NAD+ (R02964, EC 1.6.5.2). Catalysed by NAD(P)H dehydrogenase (quinone): wrbA (MFLOJ_17290); NAD(P)H dehydrogenase (quinone): MFLOJ_31820.
2-Polyprenyl-6-methoxy-1,4-benzoquinone <=> 2-Polyprenyl-3-methyl-6-methoxy-1,4-benzoquinone. 2-Polyprenyl-6-methoxy-1,4-benzoquinone + S-Adenosyl-L-methionine <=> 2-Polyprenyl-3-methyl-6-methoxy-1,4-benzoquinone + S-Adenosyl-L-homocysteine (R08774). Catalysed by demethylmenaquinone methyltransferase / 2-methoxy-6-polyprenyl-1,4-benzoquinol methylase: menG.
Links Ubiquinol and Ubiquinone. 2 Ubiquinol + Oxygen + 4 H+ <=> 2 Ubiquinone + 2 H2O + 4 H+ (R11325, EC 7.1.1.7). Catalysed by cytochrome bd ubiquinol oxidase subunit I: cydA (MFLOJ_09730); cytochrome bd ubiquinol oxidase subunit II: cydB (MFLOJ_09740).
L-Homocysteine <=> L-Methionine. S-Methyl-L-methionine + L-Homocysteine <=> 2 L-Methionine (R11063, EC 2.1.1.10). Catalysed by homocysteine S-methyltransferase: mmuM (MFLOJ_52230).
meso-2,6-Diaminoheptanedioate <=> UDP-N-acetylmuramoyl-L-alanyl-gamma-D-glutamyl-meso-2,6-diaminopimelate. ATP + UDP-N-acetylmuramoyl-L-alanyl-D-glutamate + meso-2,6-Diaminoheptanedioate <=> ADP + Orthophosphate + UDP-N-acetylmuramoyl-L-alanyl-gamma-D-glutamyl-meso-2,6-diaminopimelate (R02788, EC 6.3.2.13). Catalysed by UDP-N-acetylmuramoyl-L-alanyl-D-glutamate--2,6-diaminopimelate ligase: murE (MFLOJ_01630).
UDP-N-acetylmuramoyl-L-alanyl-gamma-D-glutamyl-meso-2,6-diaminopimelate <=> UDP-N-acetylmuramoyl-L-alanyl-D-glutamyl-6-carboxy-L-lysyl-D-alanyl-D-alanine. ATP + UDP-N-acetylmuramoyl-L-alanyl-gamma-D-glutamyl-meso-2,6-diaminopimelate + D-Alanyl-D-alanine <=> ADP + Orthophosphate + UDP-N-acetylmuramoyl-L-alanyl-D-glutamyl-6-carboxy-L-lysyl-D-alanyl-D-alanine (R04617, EC 6.3.2.10). Catalysed by UDP-N-acetylmuramoyl-tripeptide--D-alanyl-D-alanine ligase: murF (MFLOJ_01640).
UDP-N-acetylmuramoyl-L-alanyl-D-glutamyl-6-carboxy-L-lysyl-D-alanyl-D-alanine <=> Undecaprenyl-diphospho-N-acetylmuramoyl-L-alanyl-D-glutamyl-meso-2,6-diaminopimeloyl-D-alanyl-D-alanine. UDP-N-acetylmuramoyl-L-alanyl-D-glutamyl-6-carboxy-L-lysyl-D-alanyl-D-alanine + di-trans,poly-cis-Undecaprenyl phosphate <=> UMP + Undecaprenyl-diphospho-N-acetylmuramoyl-L-alanyl-D-glutamyl-meso-2,6-diaminopimeloyl-D-alanyl-D-alanine (R05630, EC 2.7.8.13). Catalysed by phospho-N-acetylmuramoyl-pentapeptide-transferase: mraY (MFLOJ_01650).
Undecaprenyl-diphospho-N-acetylmuramoyl-L-alanyl-D-glutamyl-meso-2,6-diaminopimeloyl-D-alanyl-D-alanine <=> Undecaprenyl-diphospho-N-acetylmuramoyl-(N-acetylglucosamine)-L-alanyl-D-glutamyl-meso-2,6-diaminopimeloyl-D-alanyl-D-alanine. Undecaprenyl-diphospho-N-acetylmuramoyl-L-alanyl-D-glutamyl-meso-2,6-diaminopimeloyl-D-alanyl-D-alanine + UDP-N-acetyl-alpha-D-glucosamine <=> Undecaprenyl-diphospho-N-acetylmuramoyl-(N-acetylglucosamine)-L-alanyl-D-glutamyl-meso-2,6-diaminopimeloyl-D-alanyl-D-alanine + UDP (R05032, EC 2.4.1.227). Catalysed by UDP-N-acetylglucosamine--N-acetylmuramyl-(pentapeptide) pyrophosphoryl-undecaprenol N-acetylglucosamine transferase: murG (MFLOJ_01680).
UDP-glucose <=> D-Glucose 1-phosphate. UDP-glucose + H2O <=> UMP + D-Glucose 1-phosphate (R00287, EC 3.6.1.9). Catalysed by nucleoside triphosphate diphosphatase: MFLOJ_46790.
Sucrose <=> D-Glucose + D-Fructose. Sucrose + H2O <=> D-Fructose + D-Glucose (R00801, EC 3.2.1.20). Catalysed by alpha-glucosidase: aglA (MFLOJ_52090).
alpha,alpha-Trehalose <=> D-Glucose. alpha,alpha-Trehalose + H2O <=> 2 D-Glucose (R00010, EC 3.2.1.28). Catalysed by alpha,alpha-trehalase: MFLOJ_53060.
UDP-glucose <=> alpha,alpha'-Trehalose 6-phosphate. UDP-glucose + alpha-D-Glucose 6-phosphate <=> UDP + alpha,alpha'-Trehalose 6-phosphate (R02737, EC 2.4.1.15). Catalysed by trehalose 6-phosphate synthase: otsA (MFLOJ_41440).
alpha,alpha'-Trehalose 6-phosphate <=> alpha,alpha-Trehalose. alpha,alpha'-Trehalose 6-phosphate + H2O <=> alpha,alpha-Trehalose + Orthophosphate (R02778, EC 3.1.3.12). Catalysed by trehalose 6-phosphate phosphatase: otsB (MFLOJ_23260).
